2676754.3 (emmamglass/bacterialvaginosis_interactions): Purine metabolism
Organism: Bifidobacteriaceae bacterium NR002
60 reactions and 54 genes.
The model file names no subsystems; reactions are grouped by the subsystem or pathway that their identifiers have in BiGG, VMH, KEGG or MetaCyc, so a group may be only a fragment of its pathway.
Identifiers like gva:HMPREF0424_1032 are KEGG genes, often of other species, which seem to stand in for this genome's matching genes.

- H2O + L-Glutamine + PRPP → 5-Phosphoribosylamine + PPi + L-Glutamate + H+ in the cytosol. Glutamine Ribosylpyrophosphate 5-Phosphate Amidotransferase (EC 2.4.2.14), encoded by gva:HMPREF0424_1032.
- ATP + Glycine + 5-Phosphoribosylamine → ADP + Phosphate + H+ + GAR in the cytosol. Phosphoribosylglycinamide Synthetase (EC 6.3.4.13), encoded by gva:HMPREF0424_1034.
- 10-Formyltetrahydrofolate + GAR ⇌ H+ + Tetrahydrofolate + N-Formyl-GAR in the cytosol. Phosphoribosylglycinamide Formyltransferase (EC 2.1.2.2), encoded by gva:HMPREF0424_1029.
- 10-Formyltetrahydrofolate + AICAR ⇌ FAICAR + Tetrahydrofolate in the cytosol. 10-Formyltetrahydrofolate:5'-phosphoribosyl-5-amino-4- (EC 2.1.2.3), encoded by gva:HMPREF0424_0832.
- FAICAR → H2O + IMP in the cytosol. IMP 1,2-hydrolase (decyclizing) (EC 2.1.2.3, 3.5.4.10), encoded by gva:HMPREF0424_0832.
- H2O + IMP ⇌ Inosine + Phosphate in the cytosol. 5'-AMP nucleotidase (EC 3.1.3.5, 3.1.3.99), encoded by bih:BIP78_1623.
- H2O + Inosine ⇌ HYXN + beta-D-Ribofuranose in the cytosol. Inosinase (EC 3.2.2.1, 3.2.2.2), encoded by gva:HMPREF0424_0577 or gvg:HMPREF0421_21146 or gvg:HMPREF0421_20900.
- HYXN + PRPP → IMP + PPi + H+ in the cytosol. Hypoxanthine Phosphoribosyltransferase (EC 2.4.2.8), encoded by gva:HMPREF0424_1133.
- H2O + NAD + IMP ⇌ NADH + H+ + XMP in the cytosol. IMP dehydrogenase (EC 1.1.1.205), encoded by gvg:HMPREF0421_20943 or gva:HMPREF0424_0814.
- H2O + XMP → Xanthosine + Phosphate in the cytosol. Xanthosine 5'-Phosphate Phosphohydrolase (EC 3.1.3.5), encoded by bih:BIP78_1623.
- H2O + Xanthosine ⇌ D-Ribose + XAN in the cytosol. RXN0-363 (EC 3.2.2.1, 3.2.2.8), encoded by gva:HMPREF0424_0577 or gvg:HMPREF0421_21146 or gvg:HMPREF0421_20900.
- XAN + PRPP → XMP + PPi + H+ in the cytosol. Xmp:Pyrophosphate Phosphoribosyltransferase (EC 2.4.2.22, 2.4.2.8), encoded by gva:HMPREF0424_1133 or gva:HMPREF0424_0364.
- ATP + NH3 + XMP → PPi + AMP + 3 H+ + GMP in the cytosol. Gmp Synthetase (EC 6.3.4.1, 6.3.5.2), encoded by gva:HMPREF0424_0626.
- ATP + H+ + GMP ⇌ GDP + ADP in the cytosol. Guanylate Kinase (EC 2.7.4.8), encoded by gva:HMPREF0424_0915.
- H2O + GMP ⇌ Guanosine + Phosphate in the cytosol. 5'-AMP nucleotidase (EC 3.1.3.5), encoded by bih:BIP78_1623.
- H2O + Guanosine ⇌ Guanine + beta-D-Ribofuranose in the cytosol. Guanosine ribohydrolase (EC 3.2.2.1), encoded by gva:HMPREF0424_0577 or gvg:HMPREF0421_21146 or gvg:HMPREF0421_20900.
- Guanine + PRPP → GMP + PPi + H+ in the cytosol. Diphosphate 5-Phospho-Alpha-D-Ribosyltransferase (EC 2.4.2.22, 2.4.2.7, 2.4.2.8), encoded by gva:HMPREF0424_1133 or gva:HMPREF0424_0834 or gva:HMPREF0424_0364 or syf:Synpcc7942_2454.
- H2O + Adenosine ⇌ Adenine + beta-D-Ribofuranose in the cytosol. N-Ribosyladenine Ribohydrolase (EC 3.2.2.1, 3.2.2.7), encoded by gva:HMPREF0424_0577 or gvg:HMPREF0421_21146 or gvg:HMPREF0421_20900.
- Adenine + PRPP → PPi + AMP + H+ in the cytosol. ADENPRIBOSYLTRAN-RXN (EC 2.4.2.7, 2.4.2.8), encoded by gva:HMPREF0424_1133 or gva:HMPREF0424_0834 or syf:Synpcc7942_2454.
- H2O + AMP ⇌ alpha-D-Ribose 5-phosphate + Adenine in the cytosol. Amp Phosphoribohydrolase (EC 3.2.2.4), encoded by xpo:XPG1_2741.
- H2O + ATP + L-Glutamine + XMP → PPi + AMP + L-Glutamate + 3 H+ + GMP in the cytosol. GMP synthase (EC 6.3.5.2), encoded by gva:HMPREF0424_0626.
- GTP + L-Aspartate + IMP → Phosphate + GDP + 2 H+ + Adenylosuccinate in the cytosol. ADENYLOSUCCINATE-SYNTHASE-RXN (EC 6.3.4.4), encoded by gva:HMPREF0424_0115.
- Adenylosuccinate ⇌ AMP + Fumarate in the cytosol. 6-N-(1,2-dicarboxyethyl)AMP AMP-lyase (EC 4.3.2.2), encoded by gva:HMPREF0424_0707.
- SAICAR ⇌ AICAR + Fumarate in the cytosol. 6-N-(1,2-Dicarboxyethyl)Amp Amp-Lyase (EC 4.3.2.2), encoded by gva:HMPREF0424_0707.
- L-Glutamine + N-Formyl-GAR + H2O + ATP → L-Glutamate + 5'-Phosphoribosylformylglycinamidine + ADP + Phosphate + H+ in the cytosol. Phosphoribosylformylglycinamidine Synthase (EC 6.3.5.3), encoded by gva:HMPREF0424_1031.
- ATP + 5'-Phosphoribosylformylglycinamidine ⇌ AIR + ADP + Phosphate + H+ in the cytosol. Phosphoribosylformylglycinamidine Cyclo-Ligase (EC 6.3.3.1), encoded by gva:HMPREF0424_1033.
- ATP + H2CO3 + AIR → 5-phosphoribosyl-5-carboxyaminoimidazole + ADP + Phosphate + 2 H+ in the cytosol. 5-Amino-1-(5-Phospho-D-Ribosyl)Imidazole:Carbon-Dioxide Ligase (Adp-Forming) (EC 6.3.4.18), encoded by gva:HMPREF0424_1039.
- H2O + ATP → ADP + Phosphate + H+ in the cytosol. 3.6.4.9-RXN (EC 3.6.1.15, 3.6.1.3, 3.6.1.5), encoded by saf:SULAZ_1426 or opr:Ocepr_0567 or cki:Calkr_2296 or sta:STHERM_c14920.
- GDP + trdrd ⇌ H2O + dGDP + trdox in the cytosol. 2'-Deoxyguanosine 5'-diphosphate:oxidized-thioredoxin (EC 1.17.4.1), encoded by jpo:G7058_09485 or gvg:HMPREF0421_21333 or naa:Nps_03390 or gvh:HMPREF9231_0189.
- dGMP + ATP + H+ ⇌ dGDP + ADP in the cytosol. Dgmp Phosphotransferase (EC 2.7.4.12, 2.7.4.8), encoded by gva:HMPREF0424_0915.
- Phosphoenolpyruvate + H+ + dGDP ⇌ Pyruvate + dGTP in the cytosol. dATP:pyruvate O2-phosphotransferase (EC 2.7.1.40), encoded by gva:HMPREF0424_0607.
- GDP + Phosphoenolpyruvate + H+ ⇌ Pyruvate + GTP in the cytosol. GTP:pyruvate 2-O-phosphotransferase (EC 2.7.1.40), encoded by gva:HMPREF0424_0607.
- Phosphoenolpyruvate + H+ + dADP ⇌ dATP + Pyruvate in the cytosol. dATP:pyruvate 2-O-phosphotransferase (EC 2.7.1.40), encoded by gva:HMPREF0424_0607.
- dGTP + H2O → PPi + 2 H+ + dGMP in the cytosol. 2'-Deoxyguanosine 5'-triphosphate diphosphohydrolase (EC 3.6.1.-, 3.6.1.19), encoded by cst:CLOST_0588 or gva:HMPREF0424_0340.
- H2O + dGMP → Deoxyguanosine + Phosphate in the cytosol. 2'-Deoxyguanosine 5'-monophosphate phosphohydrolase (EC 3.1.3.5), encoded by bih:BIP78_1623.
- H2O + dGTP ⇌ Triphosphate + Deoxyguanosine + H+ in the cytosol. dGTP triphosphohydrolase (EC 3.1.5.1), encoded by gva:HMPREF0424_1051.
- ADP + trdrd ⇌ dADP + H2O + trdox in the cytosol. 2'-Deoxyadenosine 5'-diphosphate:oxidized-thioredoxin (EC 1.17.4.1), encoded by jpo:G7058_09485 or gvg:HMPREF0421_21333 or naa:Nps_03390 or gvh:HMPREF9231_0189.
- ATP + H+ + dAMP ⇌ ADP + dADP in the cytosol. Atp:Damp Phosphotransferase (EC 2.7.4.11, 2.7.4.3), encoded by gva:HMPREF0424_0272.
- H2O + AMP → Adenosine + Phosphate in the cytosol. 5'-Nucleotidase (EC 3.1.3.5), encoded by bih:BIP78_1623.
- dAMP + H2O → Deoxyadenosine + Phosphate in the cytosol. 2'-Deoxyadenosine 5'-monophosphate phosphohydrolase (EC 3.1.3.5), encoded by bih:BIP78_1623.
- ATP + GTP ⇌ Guanosine 5'-triphosphate,3'-diphosphate + AMP + 2 H+ in the cytosol. Gtp Diphosphokinase (EC 2.7.6.5), encoded by gva:HMPREF0424_0704 or gvh:HMPREF9231_0300 or gva:HMPREF0424_1091.
- H2O + Guanosine 5'-triphosphate,3'-diphosphate → Phosphate + H+ + Guanosine 3',5'-bis(diphosphate) in the cytosol. Guanosine-5'-Triphosphate,3'-Diphosphate Pyrophosphatase (EC 3.6.1.11, 3.6.1.40), encoded by gva:HMPREF0424_0667.
- Guanosine 3',5'-bis(diphosphate) + H2O → PPi + GDP in the cytosol. Guanosine-3',5'-bis(diphosphate) 3'-pyrophosphohydrolase (EC 3.1.7.2), encoded by gva:HMPREF0424_0704.
- dITP + H2O → dIMP + PPi + 2 H+ in the cytosol. 2'-Deoxyinosine-5'-triphosphate pyrophosphohydrolase (EC 3.6.1.-, 3.6.1.19), encoded by cst:CLOST_0588 or gva:HMPREF0424_0340.
- H2O + GTP → PPi + 2 H+ + GMP in the cytosol. GTP diphosphohydrolase (diphosphate-forming) (EC 3.6.1.19, 3.6.1.8), encoded by cst:CLOST_0588 or gva:HMPREF0424_0340.
- ITP + H2O → PPi + 2 H+ + IMP in the cytosol. Inosine 5'-triphosphate pyrophosphohydrolase (EC 3.6.1.-, 3.6.1.19, 3.6.1.8), encoded by cst:CLOST_0588 or gva:HMPREF0424_0340.
- APS + PPi → Sulfate + ATP in the cytosol. Sulfate Adenylyltransferase (EC 2.7.7.4), encoded by bra:BRADO1063 or pmob:HG718_01310 or pcay:FRD00_13355 or rpe:RPE_1761 or abq:ABAZ39_06030.
- ATP + APS ⇌ 3-phosphoadenylylsulfate + ADP + H+ in the cytosol. Adenylylsulfate Kinase (EC 2.7.1.25), encoded by bra:BRADO1063 or pmob:HG718_01310 or pcay:FRD00_13355 or rpe:RPE_1761 or abq:ABAZ39_06030.
- ATP → cAMP + PPi + H+ in the cytosol. Adenylate Cyclase, Nucleus (EC 4.6.1.1), encoded by arp:NIES39_A07050 or teh:GKE56_07695 or rhl:LPU83_pLPU83d0820 or aba:Acid345_2395 or ter:Tery_3412.
- GTP → cGMP + PPi + H+ in the cytosol. Guanylate Cyclase, Nucleus (EC 4.6.1.1, 4.6.1.2), encoded by arp:NIES39_A07050 or teh:GKE56_07695 or rhl:LPU83_pLPU83d0820 or aba:Acid345_2395 or ter:Tery_3412.
- XppppX + H2O → H+ + XMP + XTP in the cytosol. P1,P4-Bis(5'-nucleosyl)-tetraphosphate nucleotidohydrolase (EC 3.6.1.17), encoded by pas:Pars_2202 or tth:TT_C1859.
- XTP + H2O → PPi + 2 H+ + XMP in the cytosol. XTP pyrophosphohydrolase (EC 3.6.1.-, 3.6.1.19, 3.6.1.66), encoded by cst:CLOST_0588 or gva:HMPREF0424_0340.
- GppppG + H2O → GTP + H+ + GMP in the cytosol. Bis(5'-Nucleosyl)-Tetraphosphatase (Asymmetrical) (EC 3.6.1.17), encoded by pas:Pars_2202 or tth:TT_C1859.
- 5-Amino-4-imidazolecarboxyamide + PRPP → AICAR + PPi + H+ in the cytosol. 1-(5'-Phosphoribosyl)-5-Amino-4-Imidazolecarboxamide:Pyrophosphate Phosphoribosyltransferase (EC 2.4.2.7), encoded by gva:HMPREF0424_0834 or syf:Synpcc7942_2454.
- ATP + APS → Sulfate + H+ + AppppA in the cytosol. APS:ATP adenylyltransferase (EC 2.7.7.53), encoded by cef:CE0265.
- AppppA + H2O ⇌ ATP + AMP + H+ in the cytosol. P1,P4-Bis(5'-Adenosyl)-Tetraphosphate Adenylohydrolase (EC 3.6.1.17, 3.6.1.61), encoded by pas:Pars_2202 or tth:TT_C1859.
- ATP + ADP → Phosphate + H+ + AppppA in the cytosol. ADP:ATP adenylyltransferase (EC 2.7.7.53), encoded by cef:CE0265.
- 5'-Phosphoribosyl-4-carboxy-5-aminoimidazole + ATP + L-Aspartate → ADP + Phosphate + 2 H+ + SAICAR in the cytosol. Phosphoribosylaminoimidazole-Succinocarboxamide Synthetase (EC 6.3.2.6), encoded by gva:HMPREF0424_1030.
- ATP + AMP + H+ ⇌ 2 ADP in the cytosol. Adenylokinase (EC 2.7.4.3), encoded by gva:HMPREF0424_0272.
- 5'-Phosphoribosyl-4-carboxy-5-aminoimidazole → H+ + 5-phosphoribosyl-5-carboxyaminoimidazole in the cytosol. 5-carboxyamino-1-(5-phospho-D-ribosyl)imidazole carboxymutase (EC 5.4.99.18), encoded by gva:HMPREF0424_1038.